Nucleotide Metabolism in an organism or community that the file does not name
Subsystem of B_fragilis_HM_712 (behzadk/ParaGEM), a genome-scale metabolic model of an organism or community that the file does not name. It holds 3 reactions and 3 genes.
The model file names no subsystems; reactions are grouped by the subsystem or pathway that their identifiers have in BiGG, VMH, KEGG or MetaCyc, so a group may be only a fragment of its pathway.

1. Adenylate kinase (Inorganic triphosphate) (ADK2), EC 2.7.4.3
   AMP + Inorganic triphosphate <-> ADP + Diphosphate  (cytosol)
   Genes: EIY50246_1

2. CMP deaminase (CMPDAi), EC 3.5.4.12
   CMP + H+ + H2O -> Ammonium + UMP  (cytosol)
   Genes: EIY51075_1

3. CTP synthase  NH3 (CTPS1), EC 6.3.4.2
   ATP + Ammonium + UTP -> ADP + CTP + 2 H+ + Phosphate  (cytosol)
   Genes: EIY46362_1

Genes: EIY50246_1, EIY51075_1, EIY46362_1